One subsystem of bin_25_unicycler (gzampieri/coco_paper), a genome-scale metabolic model of an organism or community that the file does not name: 3 reactions and 5 genes.
The model file names no subsystems; reactions are grouped by the subsystem or pathway that their identifiers have in BiGG, VMH, KEGG or MetaCyc, so a group may be only a fragment of its pathway.

1. 3  nucleotidase  3  cMP, EC 3.1.3.6
   H2O + 3'-cmp -> Cytidine + Phosphate  (cytosol)
   Genes: bin_25_unicycler__2_214

2. Phosphoribosylformylglycinamidine synthase, EC 6.3.5.3
   ATP + N2-Formyl-N1-(5-phospho-D-ribosyl)glycinamide + L-Glutamine + H2O -> ADP + 2-(Formamido)-N1-(5-phospho-D-ribosyl)acetamidine + L-Glutamate + 2 H+ + Phosphate  (cytosol)
   Genes: bin_25_unicycler__11_27 and bin_25_unicycler__11_28 and bin_25_unicycler__11_29

3. Phosphoribosylaminoimidazole synthetase, EC 6.3.3.1
   ATP + 2-(Formamido)-N1-(5-phospho-D-ribosyl)acetamidine -> ADP + 5-amino-1-(5-phospho-D-ribosyl)imidazole + H+ + Phosphate  (cytosol)
   Genes: bin_25_unicycler__11_31

Subsystem: Nucleotides and nucleic acids